One subsystem of Generated by homology with MetaCyc database (JunGeng/Microbiota-D3), a genome-scale metabolic model of Streptococcus anginosus C238: 3 reactions and 3 genes.

- 2-phospho-D-glycerate <=> phosphoenolpyruvate + H2O in the system. enolase;phosphoglycerate enolase;phosphopyruvate hydratase (EC 4.2.1.11), encoded by eno.
- ADP + phosphoenolpyruvate + H+ => ATP + pyruvate in the system. pyruvate kinase (EC 2.7.1.40), encoded by WP_003037862.1.
- CoA + NAD+ + pyruvate => acetyl-CoA + CO2 + NADH in the system. pyruvate dehydrogenase, encoded by EL079_RS03060.

Genes: eno, EL079_RS03060, WP_003037862.1

Subsystem: photosynthetic 3-hydroxybutanoate biosynthesis (engineered)